Bacteroides_12 (cgj-tang/MAMBO_MCMC_run): Transport
Organism: an organism or community that the file does not name
102 reactions and 76 genes.
The model file names no subsystems; reactions are grouped by the subsystem or pathway that their identifiers have in BiGG, VMH, KEGG or MetaCyc, so a group may be only a fragment of its pathway.

- H2O [cytosol_0] + ATP [cytosol_0] + Thyminose [extracellular_0] -> ADP [cytosol_0] + Phosphate [cytosol_0] + H+ [cytosol_0] + Thyminose [cytosol_0]. Deoxyribose transport via ABC system (EC 3.6.3.17), encoded by (kb|g.244851.CDS.840) and unknown genes.
- L-Glutamate [extracellular_0] + Na+ [extracellular_0] <-> L-Glutamate [cytosol_0] + Na+ [cytosol_0]. GLUt4i, encoded by (kb|g.244851.CDS.2448) or (kb|g.244851.CDS.2024).
- L-Glutamate [extracellular_0] + H+ [extracellular_0] <-> L-Glutamate [cytosol_0] + H+ [cytosol_0]. GLUt2, encoded by kb|g.244851.CDS.2024.
- H+ [extracellular_0] + L-Rhamnose [extracellular_0] <-> H+ [cytosol_0] + L-Rhamnose [cytosol_0]. L-rhamnose transport via proton symport, encoded by (kb|g.244851.CDS.949) or (kb|g.244851.CDS.848) or (kb|g.244851.CDS.1831).
- H2O [cytosol_0] + ATP [cytosol_0] + Vitamin B12 [extracellular_0] -> ADP [cytosol_0] + Phosphate [cytosol_0] + H+ [cytosol_0] + Vitamin B12 [cytosol_0]. Vitamin ABC transport, encoded by unknown gene and ((kb|g.244851.CDS.2992) or (kb|g.244851.CDS.3439)) and ((kb|g.244851.CDS.3235) or (kb|g.244851.CDS.3300) or (kb|g.244851.CDS.2123)).
- H+ [extracellular_0] + Inosine [extracellular_0] <-> H+ [cytosol_0] + Inosine [cytosol_0]. INSt2r, encoded by kb|g.244851.CDS.3141.
- H2O [cytosol_0] + ATP [cytosol_0] + Phosphate [extracellular_0] <-> ADP [cytosol_0] + 2 Phosphate [cytosol_0] + H+ [cytosol_0]. Orthophosphate-ABC transport (EC 3.6.3.27, 3.A.1.7.-, 7.3.2.1), encoded by (kb|g.244851.CDS.4376) and (kb|g.244851.CDS.4300) and (kb|g.244851.CDS.4250) and (kb|g.244851.CDS.4128).
- 0.5 O2 [cytosol_0] + 2 H+ [cytosol_0] + Menaquinol 8 [cytosol_0] -> H2O [cytosol_0] + 2 H+ [extracellular_0] + Menaquinone 8 [cytosol_0]. cytochrome oxidase bd (menaquinol-8: 2 protons), encoded by (kb|g.244851.CDS.3375) or (kb|g.244851.CDS.1496) or (kb|g.244851.CDS.3279).
- NADH [cytosol_0] + 4.5 H+ [cytosol_0] + Ubiquinone-8 [cytosol_0] <-> NAD [cytosol_0] + 3.5 H+ [extracellular_0] + Ubiquinol-8 [cytosol_0]. NADH dehydrogenase (ubiquinone-8 & 3.5 protons) (EC 1.6.5.3), encoded by (kb|g.244851.CDS.1115) and (kb|g.244851.CDS.1230) and (kb|g.244851.CDS.1453) and (kb|g.244851.CDS.1984) and unknown gene and (kb|g.244851.CDS.1721) and (kb|g.244851.CDS.1888) and (kb|g.244851.CDS.1321) and unknown gene and (kb|g.244851.CDS.1843) and unknown gene and (kb|g.244851.CDS.1607) and (kb|g.244851.CDS.1767) and (kb|g.244851.CDS.1607).
- L-Lysine [cytosol_0] + H+ [extracellular_0] <-> L-Lysine [extracellular_0] + H+ [cytosol_0]. LYSt3r, encoded by kb|g.244851.CDS.405.
- H2O [cytosol_0] + ATP [cytosol_0] + Spermidine [extracellular_0] -> ADP [cytosol_0] + Phosphate [cytosol_0] + H+ [cytosol_0] + Spermidine [cytosol_0]. Spermidine-ABC transport (EC 3.6.3.31), encoded by unknown gene and (kb|g.244851.CDS.3960) and unknown gene and (kb|g.244851.CDS.3189) and (kb|g.244851.CDS.3080) and unknown gene and (kb|g.244851.CDS.3339).
- Phosphoenolpyruvate [cytosol_0] + Dulcose [extracellular_0] <-> Pyruvate [cytosol_0] + Galactitol 1-phosphate [cytosol_0]. Galactitol transport via PEP:Pyr PTS, encoded by unknown gene and (kb|g.244851.CDS.1312) and unknown genes.
- H+ [extracellular_0] + Guanosine [extracellular_0] <-> H+ [cytosol_0] + Guanosine [cytosol_0]. Guanosine ion-coupled transport, encoded by kb|g.244851.CDS.3141.
- H+ [extracellular_0] + L-Arabinose [extracellular_0] <-> H+ [cytosol_0] + L-Arabinose [cytosol_0]. L-arabinose transport via proton symport, encoded by kb|g.244851.CDS.730.
- H+ [extracellular_0] + K+ [cytosol_0] <-> H+ [cytosol_0] + K+ [extracellular_0]. potassium transport out via proton antiport (EC 2.A.37.-.-), encoded by ((kb|g.244851.CDS.1244) or (kb|g.244851.CDS.3758)) or (kb|g.244851.CDS.2570) or ((kb|g.244851.CDS.1506) or (kb|g.244851.CDS.2711)).
- H2O [cytosol_0] + ATP [cytosol_0] + Butyro-betaine [extracellular_0] -> ADP [cytosol_0] + Phosphate [cytosol_0] + H+ [cytosol_0] + Butyro-betaine [cytosol_0]. Butyro-betaine ABC transport, encoded by unknown gene and (kb|g.244851.CDS.3360) and (kb|g.244851.CDS.3178).
- H+ [extracellular_0] + XAN [extracellular_0] <-> H+ [cytosol_0] + XAN [cytosol_0]. Xanthine ion-coupled transport (EC 2.A.40.-.-), encoded by kb|g.244851.CDS.2906.
- H+ [extracellular_0] + Deoxyinosine [extracellular_0] <-> H+ [cytosol_0] + Deoxyinosine [cytosol_0]. deoxyinosine transport in via proton symport, encoded by kb|g.244851.CDS.3141.
- 0.5 O2 [cytosol_0] + 2.5 H+ [cytosol_0] + Ubiquinol-8 [cytosol_0] -> H2O [cytosol_0] + 2.5 H+ [extracellular_0] + Ubiquinone-8 [cytosol_0]. cytochrome oxidase bo3 (ubiquinol-8: 2.5 protons), encoded by ((kb|g.244851.CDS.3375) and (kb|g.244851.CDS.3279)) or unknown genes and (kb|g.244851.CDS.1496) and unknown genes.
- H+ [extracellular_0] + Deoxyadenosine [extracellular_0] <-> H+ [cytosol_0] + Deoxyadenosine [cytosol_0]. DADNt2, encoded by (kb|g.244851.CDS.3141) and unknown gene.
- H+ [extracellular_0] + chromate [cytosol_0] <-> H+ [cytosol_0] + chromate [extracellular_0]. chromate transport out via proton antiport (EC 2.A.51.-.-), encoded by (kb|g.244851.CDS.85) or (kb|g.244851.CDS.837).
- H2O [cytosol_0] + ATP [cytosol_0] + Maltohexaose [extracellular_0] -> ADP [cytosol_0] + Phosphate [cytosol_0] + H+ [cytosol_0] + Maltohexaose [cytosol_0]. maltohexaose transport via ABC system, encoded by kb|g.244851.CDS.3627.
- H2O [cytosol_0] + ATP [cytosol_0] + L-Proline [extracellular_0] -> ADP [cytosol_0] + Phosphate [cytosol_0] + H+ [cytosol_0] + L-Proline [cytosol_0]. L-Proline-ABC transport (EC 3.6.3.22), encoded by kb|g.244851.CDS.3652.
- Phosphate [cytosol_0] + H+ [cytosol_0] -> Phosphate [extracellular_0] + H+ [extracellular_0]. PIt6 (EC 2.A.20.-.-), encoded by (kb|g.244851.CDS.1913) or (kb|g.244851.CDS.2489).
- H+ [extracellular_0] + Xylose [extracellular_0] <-> H+ [cytosol_0] + Xylose [cytosol_0]. D-xylose transport in via proton symport, encoded by (unknown gene and (kb|g.244851.CDS.4172)) or (kb|g.244851.CDS.516) or (kb|g.244851.CDS.730).
- Phosphate [extracellular_0] + 3 Na+ [extracellular_0] <-> Phosphate [cytosol_0] + 3 Na+ [cytosol_0]. PIt8 (EC 2.A.58.-.-), encoded by (kb|g.244851.CDS.847) or (kb|g.244851.CDS.247).
- H2O [cytosol_0] + ATP [cytosol_0] + BET [extracellular_0] -> ADP [cytosol_0] + Phosphate [cytosol_0] + H+ [cytosol_0] + BET [cytosol_0]. Betaine-ABC transport (EC 3.A.1.12.-), encoded by (unknown gene and (kb|g.244851.CDS.3360) and (kb|g.244851.CDS.3178)) or (kb|g.244851.CDS.3360) or (kb|g.244851.CDS.3652).
- H+ [extracellular_0] + Galactose [extracellular_0] <-> H+ [cytosol_0] + Galactose [cytosol_0]. D-galactose transport in via proton symport, encoded by kb|g.244851.CDS.730.
- H2O [cytosol_0] + ATP [cytosol_0] + K+ [extracellular_0] -> ADP [cytosol_0] + Phosphate [cytosol_0] + H+ [cytosol_0] + K+ [cytosol_0]. Potassium ABC transporter (EC 3.6.3.10, 3.6.3.12, 7.2.2.d), encoded by (kb|g.244851.CDS.3603) or (kb|g.244851.CDS.3433) or (kb|g.244851.CDS.3647).
- H2O [cytosol_0] + ATP [cytosol_0] + Fe2+ [extracellular_0] -> ADP [cytosol_0] + Phosphate [cytosol_0] + H+ [cytosol_0] + Fe2+ [cytosol_0]. iron (II) transport via ABC system, encoded by kb|g.244851.CDS.3272.
- H+ [extracellular_0] + Cytidine [extracellular_0] <-> H+ [cytosol_0] + Cytidine [cytosol_0]. Cytidine ion-coupled transport, encoded by kb|g.244851.CDS.3141.
- H+ [extracellular_0] + Deoxyguanosine [extracellular_0] <-> H+ [cytosol_0] + Deoxyguanosine [cytosol_0]. deoxyguanosine transport in via proton symport, encoded by kb|g.244851.CDS.3141.
- Cl- [extracellular_0] <-> Cl- [cytosol_0]. chlorideion transport out via diffusion, encoded by kb|g.244851.CDS.622.
- Mn2+ [extracellular_0] + H+ [extracellular_0] -> Mn2+ [cytosol_0] + H+ [cytosol_0]. manganese transport in via proton symport (EC 2.A.55.-.-), encoded by kb|g.244851.CDS.2561.
- H+ [extracellular_0] + Glucuronate [extracellular_0] <-> H+ [cytosol_0] + Glucuronate [cytosol_0]. glucuronate transport in via proton symport (EC 2.A.1.14.-), encoded by kb|g.244851.CDS.1461.
- H2O [cytosol_0] + ATP [cytosol_0] + Zn2+ [extracellular_0] -> ADP [cytosol_0] + Phosphate [cytosol_0] + Zn2+ [cytosol_0] + H+ [cytosol_0]. Zinc-ABC transport (EC 3.A.1.15.-, 7.2.2.s), encoded by (kb|g.244851.CDS.1810) and (kb|g.244851.CDS.1635) and (kb|g.244851.CDS.1140).
- H+ [extracellular_0] + Uridine [extracellular_0] <-> H+ [cytosol_0] + Uridine [cytosol_0]. Uridine ion-coupled transport, encoded by kb|g.244851.CDS.3141.
- PPi [cytosol_0] + H+ [cytosol_0] -> PPi [extracellular_0] + H+ [extracellular_0]. phosphate ABC transporter permease protein, encoded by (kb|g.244851.CDS.1913) or (kb|g.244851.CDS.2489).
- H2O [cytosol_0] + ATP [cytosol_0] + crotonobetaine [extracellular_0] -> ADP [cytosol_0] + Phosphate [cytosol_0] + H+ [cytosol_0] + crotonobetaine [cytosol_0]. Crotono-betaine ABC transport, encoded by unknown gene and (kb|g.244851.CDS.3360) and (kb|g.244851.CDS.3178).
- H+ [extracellular_0] + Thymidine [extracellular_0] <-> H+ [cytosol_0] + Thymidine [cytosol_0]. Thymidine ion-coupled transport, encoded by kb|g.244851.CDS.3141.
- K+ [extracellular_0] <-> K+ [cytosol_0]. Potassium uptake (EC 1.A.1.-.-), encoded by kb|g.244851.CDS.3185.
- H2O [cytosol_0] + ATP [cytosol_0] + Cd2+ [cytosol_0] -> ADP [cytosol_0] + Phosphate [cytosol_0] + H+ [cytosol_0] + Cd2+ [extracellular_0]. cadmium transport out via ABC system (EC 3.6.3.3, 3.6.3.46, 3.A.3.-.-), encoded by (kb|g.244851.CDS.3966) or (kb|g.244851.CDS.2991).
- H2O [cytosol_0] + ATP [cytosol_0] + Amylotriose [extracellular_0] -> ADP [cytosol_0] + Phosphate [cytosol_0] + H+ [cytosol_0] + Amylotriose [cytosol_0]. Maltotriose transport via ABC system (EC 3.6.3.18), encoded by (kb|g.244851.CDS.3627) and unknown genes.
- H2O [cytosol_0] + ATP [cytosol_0] + ARSENOBETAINE [extracellular_0] -> ADP [cytosol_0] + Phosphate [cytosol_0] + H+ [cytosol_0] + ARSENOBETAINE [cytosol_0]. arsenobetaine transport in via ABC system, encoded by unknown gene and (kb|g.244851.CDS.3360) and (kb|g.244851.CDS.3178).
- H2O [cytosol_0] + ATP [cytosol_0] + Hg2+ [cytosol_0] -> ADP [cytosol_0] + Phosphate [cytosol_0] + H+ [cytosol_0] + Hg2+ [extracellular_0]. Mercury (Hg+2) ABC transporter, encoded by (kb|g.244851.CDS.3966) or (kb|g.244851.CDS.2991).
- Sulfate [extracellular_0] + H+ [extracellular_0] <-> Sulfate [cytosol_0] + H+ [cytosol_0]. sulfate transport in via proton symport (EC 2.A.53.-.-), encoded by (kb|g.244851.CDS.1167) or (kb|g.244851.CDS.841).
- H+ [extracellular_0] + D-Galacturonate [extracellular_0] <-> H+ [cytosol_0] + D-Galacturonate [cytosol_0]. galacturonate transport in via proton symport (EC 2.A.1.14.-), encoded by kb|g.244851.CDS.1461.
- H+ [extracellular_0] + L-Lactate [extracellular_0] <-> H+ [cytosol_0] + L-Lactate [cytosol_0]. L-lactate reversible transport via proton symport, encoded by kb|g.244851.CDS.2221.
- H+ [extracellular_0] + Deoxyuridine [extracellular_0] <-> H+ [cytosol_0] + Deoxyuridine [cytosol_0]. deoxyuridine transport in via proton symport, encoded by kb|g.244851.CDS.3141.
- H2O [cytosol_0] + ATP [cytosol_0] + Cbl [extracellular_0] -> ADP [cytosol_0] + Phosphate [cytosol_0] + H+ [cytosol_0] + Cbl [cytosol_0]. Cob(1)alamin transport via ABC system (EC 3.6.3.33), encoded by (kb|g.244851.CDS.2381) and unknown gene and ((kb|g.244851.CDS.2992) or (kb|g.244851.CDS.3439)) and ((kb|g.244851.CDS.3235) or (kb|g.244851.CDS.3300) or (kb|g.244851.CDS.2123)).
- H+ [cytosol_0] + Na+ [extracellular_0] <-> H+ [extracellular_0] + Na+ [cytosol_0]. Proton sodium antiport, encoded by (unknown gene and (kb|g.244851.CDS.274)) or (kb|g.244851.CDS.4274) or (kb|g.244851.CDS.274).
- H2O [cytosol_0] + ATP [cytosol_0] + Pb [cytosol_0] -> ADP [cytosol_0] + Phosphate [cytosol_0] + H+ [cytosol_0] + Pb [extracellular_0]. Lead (Pb+2) ABC transporter, encoded by (kb|g.244851.CDS.3966) or (kb|g.244851.CDS.2991).
- H+ [extracellular_0] + Adenosine [extracellular_0] <-> H+ [cytosol_0] + Adenosine [cytosol_0]. ADNt2r, encoded by kb|g.244851.CDS.3141.
- Co2+ [cytosol_0] <-> Co2+ [extracellular_0]. cobalt transport in/out via permease (no H+), encoded by (kb|g.244851.CDS.2430) or (kb|g.244851.CDS.78).
- H2O [cytosol_0] + ATP [cytosol_0] + Maltose [extracellular_0] -> ADP [cytosol_0] + Phosphate [cytosol_0] + H+ [cytosol_0] + Maltose [cytosol_0]. Maltose-ABC transport (EC 3.6.3.18, 3.6.3.19, 3.A.1.1.-), encoded by (kb|g.244851.CDS.3627) and unknown genes.
- Urea [extracellular_0] <-> Urea [cytosol_0]. Urea transport via facilitate diffusion, encoded by kb|g.244851.CDS.2226.
- H2O [cytosol_0] + ATP [cytosol_0] + Putrescine [extracellular_0] -> ADP [cytosol_0] + Phosphate [cytosol_0] + H+ [cytosol_0] + Putrescine [cytosol_0]. Putrescine-ABC transport (EC 3.6.3.31), encoded by unknown gene and (kb|g.244851.CDS.3960) and unknown gene and (kb|g.244851.CDS.3189) and (kb|g.244851.CDS.3080) and unknown gene and (kb|g.244851.CDS.3339).
- H2O [cytosol_0] + ATP [cytosol_0] + Vitamin B12r [extracellular_0] -> ADP [cytosol_0] + Phosphate [cytosol_0] + H+ [cytosol_0] + Vitamin B12r [cytosol_0]. Cobalamin uptake in via ABC transport (EC 3.6.3.33), encoded by unknown gene and ((kb|g.244851.CDS.2992) or (kb|g.244851.CDS.3439)) and ((kb|g.244851.CDS.3235) or (kb|g.244851.CDS.3300) or (kb|g.244851.CDS.2123)).
- 2 H+ [cytosol_0] + H2 [cytosol_0] + Ubiquinone-8 [cytosol_0] -> 2 H+ [extracellular_0] + Ubiquinol-8 [cytosol_0]. hydrogenase (ubiquinone-8: 2 protons) (EC 1.18.99.1), encoded by (kb|g.244851.CDS.3375) and unknown genes.
- H+ [extracellular_0] + Deoxycytidine [extracellular_0] <-> H+ [cytosol_0] + Deoxycytidine [cytosol_0]. Deoxycytidine ion-coupled transport, encoded by kb|g.244851.CDS.3141.
- H2O [cytosol_0] + ATP [cytosol_0] + fe3 [extracellular_0] -> ADP [cytosol_0] + Phosphate [cytosol_0] + H+ [cytosol_0] + fe3 [cytosol_0]. Fe3+-ABC transport (EC 3.6.3.30, 7.2.2.e), encoded by unknown gene.
- H2O [cytosol_0] -> H2O [extracellular_0]. H2Ot5, encoded by unknown gene.
- CO2 [extracellular_0] <-> CO2 [cytosol_0]. CO2 transport via diffusion, encoded by unknown gene.
- O2 [extracellular_0] <-> O2 [cytosol_0]. O2 transport via diffusion, encoded by unknown gene.
- H+ [extracellular_0] + ocdca [extracellular_0] -> H+ [cytosol_0] + ocdca [cytosol_0]. Octadecanoate transport via proton symport, encoded by unknown gene.
- H+ [extracellular_0] + Triphosphate [extracellular_0] -> H+ [cytosol_0] + Triphosphate [cytosol_0]. Tripolyphosphate transport in via proton symport, encoded by unknown gene.
- Nitrite [extracellular_0] -> Nitrite [cytosol_0]. nark, encoded by unknown gene.
- 2 H+ [extracellular_0] + Dephospho-CoA [extracellular_0] -> 2 H+ [cytosol_0] + Dephospho-CoA [cytosol_0]. Dephospho-CoA transporter, encoded by unknown gene.
- L-Arginine [extracellular_0] + H+ [extracellular_0] -> L-Arginine [cytosol_0] + H+ [cytosol_0]. ARGt2, encoded by unknown gene.
- N2 [cytosol_0] -> N2 [extracellular_0]. Nitrogen exchange, diffusion, encoded by unknown gene.
- H+ [extracellular_0] + Myristic acid [extracellular_0] -> H+ [cytosol_0] + Myristic acid [cytosol_0]. Tetradecanoate transport via proton symport, encoded by unknown gene.
- L-Tryptophan [extracellular_0] + H+ [extracellular_0] -> L-Tryptophan [cytosol_0] + H+ [cytosol_0]. L-tryptophan transport in via proton symport (EC 2.A.3.1.-), encoded by unknown gene.
- CoA [extracellular_0] -> CoA [cytosol_0]. CoA transporter, encoded by unknown gene.
- H+ [extracellular_0] + Thiamine phosphate [extracellular_0] -> H+ [cytosol_0] + Thiamine phosphate [cytosol_0]. Trimetaphosphate transport in via proton symport, encoded by unknown gene.
- octadecenoate [extracellular_0] -> octadecenoate [cytosol_0]. Octadecenoate (n-C18:1) transport in via uniport, encoded by unknown gene.
- H2O [cytosol_0] + ATP [cytosol_0] + Cobinamide [extracellular_0] -> ADP [cytosol_0] + Phosphate [cytosol_0] + H+ [cytosol_0] + Cobinamide [cytosol_0]. Cobinamide transport via ABC system (EC 7.6.2.g), encoded by unknown gene.
- ddca [extracellular_0] -> ddca [cytosol_0]. Fatty acid permease, encoded by unknown gene.
- H+ [extracellular_0] + Folate [extracellular_0] -> H+ [cytosol_0] + Folate [cytosol_0]. FOLt, encoded by unknown gene.
- NADP [extracellular_0] -> NADP [cytosol_0]. NADP transporter, encoded by unknown gene.
- TTP [extracellular_0] -> TTP [cytosol_0]. dTTP reversible uniport, encoded by unknown gene.
- Menaquinone 7 [extracellular_0] -> Menaquinone 7 [cytosol_0]. Menaquinone transport, encoded by unknown gene.
- Niacin [cytosol_0] -> Niacin [extracellular_0]. NACUP, encoded by unknown gene.
- fe3 [extracellular_0] -> fe3 [cytosol_0]. FE3t4, encoded by unknown gene.
- H2O [cytosol_0] + ATP [cytosol_0] + Heme [extracellular_0] -> ADP [cytosol_0] + Phosphate [cytosol_0] + Heme [cytosol_0] + H+ [cytosol_0]. Heme-ABC transport, encoded by unknown gene.
- H+ [extracellular_0] + L-Isoleucine [extracellular_0] -> H+ [cytosol_0] + L-Isoleucine [cytosol_0]. Branched chain amino acid:H+ symporter (Isoleucine), encoded by unknown gene.
- S-Ribosylhomocysteine [extracellular_0] -> S-Ribosylhomocysteine [cytosol_0]. S-Adenosyl-L-homocysteine transporter, encoded by unknown gene.
- L-Phenylalanine [extracellular_0] + H+ [extracellular_0] -> L-Phenylalanine [cytosol_0] + H+ [cytosol_0]. PHEt6 (EC 2.A.3.1.-), encoded by unknown gene.
- Glycolaldehyde [extracellular_0] -> Glycolaldehyde [cytosol_0]. Glycoaldehydye reversible transport, encoded by unknown gene.
- H+ [extracellular_0] + L-Histidine [extracellular_0] -> H+ [cytosol_0] + L-Histidine [cytosol_0]. HISt2, encoded by unknown gene.
- Pyridoxal [extracellular_0] -> Pyridoxal [cytosol_0]. Pyridoxal transport, encoded by unknown gene.
- H+ [extracellular_0] + Riboflavin [extracellular_0] -> H+ [cytosol_0] + Riboflavin [cytosol_0]. riboflavin transport in/out via proton symport, encoded by unknown gene.
- H+ [extracellular_0] + L-Tyrosine [extracellular_0] -> H+ [cytosol_0] + L-Tyrosine [cytosol_0]. TYRt6 (EC 2.A.3.1.-), encoded by unknown gene.
- S-Adenosyl-L-methionine [extracellular_0] + H+ [extracellular_0] -> S-Adenosyl-L-methionine [cytosol_0] + H+ [cytosol_0]. S-adenosyl-L-methionine transport in via proton symport, encoded by unknown gene.
- Zn2+ [extracellular_0] + H+ [cytosol_0] + K+ [cytosol_0] -> Zn2+ [cytosol_0] + H+ [extracellular_0] + K+ [extracellular_0]. ZN2t4, encoded by unknown gene.
- 4-Hydroxy-benzylalcohol [extracellular_0] -> 4-Hydroxy-benzylalcohol [cytosol_0]. transport of 4-hydroxybenzyl alcohol [extraorganism-cytosol](passive), encoded by unknown gene.
- Ca2+ [extracellular_0] + H+ [cytosol_0] -> Ca2+ [cytosol_0] + H+ [extracellular_0]. calcium transport in/out via proton antiporter (EC 2.A.19.-.-), encoded by unknown gene.
- Mg [cytosol_0] <-> Mg [extracellular_0]. magnesium transport in/out via permease (no H+) (EC 1.A.35.-.-), encoded by (kb|g.244851.CDS.2430) or (kb|g.244851.CDS.78).
- H2O [cytosol_0] + ATP [cytosol_0] + Mg [extracellular_0] -> ADP [cytosol_0] + Phosphate [cytosol_0] + H+ [cytosol_0] + Mg [cytosol_0]. magnesium transport via ABC system (EC 3.6.3.2, 7.2.2.m), encoded by unknown gene.
- H2O [cytosol_0] + ATP [cytosol_0] + D-Ribose [extracellular_0] <-> ADP [cytosol_0] + Phosphate [cytosol_0] + H+ [cytosol_0] + D-Ribose [cytosol_0]. D-Ribose ABC transport (EC 3.6.3.17), encoded by (kb|g.244851.CDS.840) and unknown genes.
- H2O [cytosol_0] + ATP [cytosol_0] + D-Ribose [cytosol_0] -> ADP [cytosol_0] + Phosphate [cytosol_0] + H+ [cytosol_0] + D-Ribose [extracellular_0]. D-ribose transport out via ABC system (EC 3.A.1.2.-), encoded by (kb|g.244851.CDS.840) and unknown genes.
- H2O [cytosol_0] + ATP [cytosol_0] + Cu2+ [extracellular_0] -> ADP [cytosol_0] + Phosphate [cytosol_0] + Cu2+ [cytosol_0] + H+ [cytosol_0]. Copper transport via ABC system, encoded by (kb|g.244851.CDS.3966) or (kb|g.244851.CDS.2991).
- H2O [cytosol_0] + ATP [cytosol_0] + Cu2+ [cytosol_0] <-> ADP [cytosol_0] + Phosphate [cytosol_0] + Cu2+ [extracellular_0] + H+ [cytosol_0]. Copper export via ATPase (EC 3.6.3.-, 3.6.3.4, 3.A.3.-.-), encoded by (kb|g.244851.CDS.3966) or (kb|g.244851.CDS.2991).

Genes: kb|g.244851.CDS.840, kb|g.244851.CDS.2430, kb|g.244851.CDS.78, kb|g.244851.CDS.2448, kb|g.244851.CDS.2024, kb|g.244851.CDS.949, kb|g.244851.CDS.848, kb|g.244851.CDS.1831, kb|g.244851.CDS.2992, kb|g.244851.CDS.3439, kb|g.244851.CDS.3235, kb|g.244851.CDS.3300, kb|g.244851.CDS.2123, kb|g.244851.CDS.3141, kb|g.244851.CDS.4376, kb|g.244851.CDS.4300, kb|g.244851.CDS.4250, kb|g.244851.CDS.4128, kb|g.244851.CDS.3375, kb|g.244851.CDS.1496, kb|g.244851.CDS.3279, kb|g.244851.CDS.1115, kb|g.244851.CDS.1230, kb|g.244851.CDS.1453, kb|g.244851.CDS.1984, kb|g.244851.CDS.1721, kb|g.244851.CDS.1888, kb|g.244851.CDS.1321, kb|g.244851.CDS.1843, kb|g.244851.CDS.1607, kb|g.244851.CDS.1767, kb|g.244851.CDS.405, kb|g.244851.CDS.3960, kb|g.244851.CDS.3189, kb|g.244851.CDS.3080, kb|g.244851.CDS.3339, kb|g.244851.CDS.1312, kb|g.244851.CDS.730, kb|g.244851.CDS.1244, kb|g.244851.CDS.3758, kb|g.244851.CDS.2570, kb|g.244851.CDS.1506, kb|g.244851.CDS.2711, kb|g.244851.CDS.3360, kb|g.244851.CDS.3178, kb|g.244851.CDS.2906, kb|g.244851.CDS.85, kb|g.244851.CDS.837, kb|g.244851.CDS.3627, kb|g.244851.CDS.3652, kb|g.244851.CDS.1913, kb|g.244851.CDS.2489, kb|g.244851.CDS.4172, kb|g.244851.CDS.516, kb|g.244851.CDS.847, kb|g.244851.CDS.247, kb|g.244851.CDS.3603, kb|g.244851.CDS.3433, kb|g.244851.CDS.3647, kb|g.244851.CDS.3272, kb|g.244851.CDS.622, kb|g.244851.CDS.2561, kb|g.244851.CDS.1461, kb|g.244851.CDS.1810, kb|g.244851.CDS.1635, kb|g.244851.CDS.1140, kb|g.244851.CDS.3185, kb|g.244851.CDS.3966, kb|g.244851.CDS.2991, kb|g.244851.CDS.1167, kb|g.244851.CDS.841, kb|g.244851.CDS.2221, kb|g.244851.CDS.2381, kb|g.244851.CDS.274, kb|g.244851.CDS.4274, kb|g.244851.CDS.2226